SRR9274610.asm1 (Gibbons-Lab/2021_microbiome_course_data): Valine, leucine and isoleucine degradation
Organism: an organism or community that the file does not name
8 reactions and 8 genes.
The model file names no subsystems; reactions are grouped by the subsystem or pathway that their identifiers have in BiGG, VMH, KEGG or MetaCyc, so a group may be only a fragment of its pathway.

- Trans-2-Methylbut-2-enoyl-CoA + H2O -> (S)-3-Hydroxy-2-methylbutyryl-CoA in the cytosol. 2 Methylprop 2 enoyl CoA  2 Methylbut 2 enoyl CoA (EC 4.2.1.17), encoded by k141_51_59.
- (S)-3-Hydroxy-2-methylbutyryl-CoA + NAD+ <-> 2-Methyl-3-acetoacetyl-CoA + H+ + NADH in the cytosol. 3 hydroxyacyl CoA dehydrogenase  2 Methylacetoacetyl CoA (EC 1.1.1.178, 1.1.1.35), encoded by k141_122_25.
- 2-Methyl-3-acetoacetyl-CoA + CoA -> Acetyl-CoA + Propanoyl-CoA in the cytosol. 2-Methylacetyl-CoA thiolase (EC 2.3.1.16, 2.3.1.9), no gene assigned.
- 3-Methylbut-2-enoyl-CoA + ATP + Bicarbonate -> 3-Methylglutaconyl-CoA + ADP + H+ + Phosphate in the cytosol. Methylcrotonoyl-CoA carboxylase (EC 6.4.1.4), encoded by k141_41_29 or (k141_41_27 and k141_41_29).
- 3-Methylglutaconyl-CoA + H2O <-> Hydroxymethylglutaryl CoA in the cytosol. Methylglutaconyl-CoA hydratase (EC 4.2.1.18), no gene assigned.
- 4-Methyl-2-oxopentanoate + CoA + NAD+ <-> CO2 + Isovaleryl-CoA + NADH in the cytosol. 2-oxoisovalerate dehydrogenase (acylating; 4-methyl-2-oxopentaoate) (EC 1.2.1.25), encoded by (k141_137_63 and k141_137_64) or (k141_137_64 and k141_23_50) or (k141_137_64 and k141_46_39) or (k141_137_63 and k141_137_64 and k141_23_50) or (k141_137_63 and k141_137_64 and k141_46_39).
- 3-Methyl-2-oxobutanoate + CoA + NAD+ -> CO2 + Isobutyryl-CoA + NADH in the cytosol. 2-oxoisovalerate dehydrogenase (acylating; 3-methyl-2-oxobutanoate) (EC 1.2.1.25), encoded by (k141_137_63 and k141_137_64) or (k141_137_64 and k141_23_50) or (k141_137_64 and k141_46_39) or (k141_137_63 and k141_137_64 and k141_23_50) or (k141_137_63 and k141_137_64 and k141_46_39).
- (S)-3-Methyl-2-oxopentanoate + CoA + NAD+ -> 2-Methylbutanoyl-CoA + CO2 + NADH in the cytosol. 2-oxoisovalerate dehydrogenase (acylating; 3-methyl-2-oxopentanoate) (EC 1.2.1.25), encoded by (k141_137_63 and k141_137_64) or (k141_137_64 and k141_23_50) or (k141_137_64 and k141_46_39) or (k141_137_63 and k141_137_64 and k141_23_50) or (k141_137_63 and k141_137_64 and k141_46_39).

Genes: k141_51_59, k141_122_25, k141_41_29, k141_41_27, k141_137_63, k141_137_64, k141_23_50, k141_46_39